# Biosynthesis of cofactors - Methyloraptor flagellatus
KEGG pathway mflg01240
Organism: Methyloraptor flagellatus (Prokaryotes > Bacteria > Alphaproteobacteria > Methyloraptor)
Genes are placed on KEGG's reference pathway by orthology. The organism may not use every step.
Only part of this genome's gene assignments is listed here.
Class: Pathway map

## Pyrimidine ribonucleotide biosynthesis, UMP => UDP/UTP,CDP/CTP (module M00052, complete in this genome)
1) UMP <=> UDP. ATP + UMP <=> ADP + UDP (R00158, EC 2.7.4.22). Catalysed by uridylate kinase: pyrH (ABS361_08200).
2) UDP <=> UTP. ATP + UDP <=> ADP + UTP (R00156, EC 2.7.4.6). Catalysed by nucleoside-diphosphate kinase: ndk (ABS361_07165).
3) UTP => CTP. ATP + UTP + Ammonia <=> ADP + Orthophosphate + CTP (R00571, EC 6.3.4.2). Catalysed by CTP synthase: ABS361_08455. Alternatively: ATP + UTP + L-Glutamine + H2O <=> ADP + Orthophosphate + CTP + L-Glutamate (R00573, EC 6.3.4.2). Catalysed by CTP synthase: ABS361_08455.
4) CTP <=> CDP. ATP + CDP <=> ADP + CTP (R00570, EC 2.7.4.6). Catalysed by nucleoside-diphosphate kinase: ndk.

## C1-unit interconversion, prokaryotes (module M00140, complete in this genome)
1) Tetrahydrofolate => 5,10-Methylenetetrahydrofolate. 5,10-Methylenetetrahydrofolate + Glycine + H2O <=> Tetrahydrofolate + L-Serine (R00945, EC 2.1.2.1). Catalysed by glycine hydroxymethyltransferase: glyA (ABS361_10460), glyA (ABS361_11460).
2) 5,10-Methylenetetrahydrofolate <=> 5,10-Methenyltetrahydrofolate. 5,10-Methylenetetrahydrofolate + NADP+ <=> 5,10-Methenyltetrahydrofolate + NADPH (R01220, EC 1.5.1.5). Catalysed by methylenetetrahydrofolate dehydrogenase (NADP+) / methenyltetrahydrofolate cyclohydrolase: folD (ABS361_19860).
3) 5,10-Methenyltetrahydrofolate <=> 10-Formyltetrahydrofolate. 5,10-Methenyltetrahydrofolate + H2O <=> 10-Formyltetrahydrofolate + H+ (R01655, EC 3.5.4.9). Catalysed by methylenetetrahydrofolate dehydrogenase (NADP+) / methenyltetrahydrofolate cyclohydrolase: folD.
4) 10-Formyltetrahydrofolate => Tetrahydrofolate. Tetrahydrofolate + Formate + ATP <=> ADP + Orthophosphate + 10-Formyltetrahydrofolate (R00943, EC 6.3.4.3). Catalysed by formate--tetrahydrofolate ligase: ABS361_00755.

## Lipoic acid biosynthesis, plants and bacteria, octanoyl-ACP => dihydrolipoyl-E2/H (module M00881, complete in this genome)
1) Octanoyl-[acp] => [Lipoyl-carrier protein E2]-N6-octanoyl-L-lysine. Octanoyl-[acp] + Lipoyl-carrier protein E2 <=> [Lipoyl-carrier protein E2]-N6-octanoyl-L-lysine + Acyl-carrier protein (R12427, EC 2.3.1.181). Catalysed by lipoyl(octanoyl) transferase: lipB (ABS361_04760).
2) [Lipoyl-carrier protein E2]-N6-octanoyl-L-lysine => Enzyme N6-(dihydrolipoyl)lysine. [Lipoyl-carrier protein E2]-N6-octanoyl-L-lysine + [Fe-S] cluster scaffold protein carrying a [4Fe-4S]2+ cluster + 2 S-Adenosyl-L-methionine + 2 Reduced [2Fe-2S] ferredoxin + 8 H+ <=> Enzyme N6-(dihydrolipoyl)lysine + [Fe-S] cluster scaffold protein + 2 Hydrogen sulfide + 4 Fe2+ + 2 L-Methionine + 2 5'-Deoxyadenosine + 2 Oxidized [2Fe-2S] ferredoxin (R12423, EC 2.8.1.8). Catalysed by lipoyl synthase: lipA (ABS361_07030).
3) From the substrate of step 1: Octanoyl-[acp] => [Glycine cleavage system H]-N6-octanoyl-L-lysine. Octanoyl-[acp] + Glycine cleavage system H <=> [Glycine cleavage system H]-N6-octanoyl-L-lysine + Acyl-carrier protein (R12428, EC 2.3.1.181). Catalysed by lipoyl(octanoyl) transferase: lipB.
4) [Glycine cleavage system H]-N6-octanoyl-L-lysine => Dihydrolipoylprotein. [Glycine cleavage system H]-N6-octanoyl-L-lysine + [Fe-S] cluster scaffold protein carrying a [4Fe-4S]2+ cluster + 2 S-Adenosyl-L-methionine + 2 Reduced [2Fe-2S] ferredoxin + 8 H+ <=> Dihydrolipoylprotein + [Fe-S] cluster scaffold protein + 2 Hydrogen sulfide + 4 Fe2+ + 2 L-Methionine + 2 5'-Deoxyadenosine + 2 Oxidized [2Fe-2S] ferredoxin (R12424, EC 2.8.1.8). Catalysed by lipoyl synthase: lipA.

## Adenine ribonucleotide biosynthesis, IMP => ADP,ATP (module M00049, complete in this genome)
1) IMP => N6-(1,2-Dicarboxyethyl)-AMP. Reaction R01135.
2) N6-(1,2-Dicarboxyethyl)-AMP => AMP. N6-(1,2-Dicarboxyethyl)-AMP <=> Fumarate + AMP (R01083, EC 4.3.2.2). Catalysed by adenylosuccinate lyase: purB (ABS361_03875).
3) AMP => ADP. Reaction R00127 or R00333.
4) ADP => ATP. ATP + NDP <=> ADP + Nucleoside triphosphate (R00331, EC 2.7.4.6). Catalysed by nucleoside-diphosphate kinase: ndk.

## Pimeloyl-ACP biosynthesis, BioC-BioH pathway, malonyl-ACP => pimeloyl-ACP (module M00572, partly present)
1) Malonyl-[acyl-carrier protein] => Malonyl-[acp] methyl ester. Reaction R09543.
2) Malonyl-[acp] methyl ester => 3-Ketoglutaryl-[acp] methyl ester. Malonyl-[acp] methyl ester + Malonyl-[acyl-carrier protein] <=> 3-Ketoglutaryl-[acp] methyl ester + CO2 + Acyl-carrier protein (R10115, EC 2.3.1.179, 2.3.1.41). Catalysed by 3-oxoacyl-[acyl-carrier-protein] synthase I: fabB (ABS361_15720); 3-oxoacyl-[acyl-carrier-protein] synthase II: fabF (ABS361_10785).
3) 3-Ketoglutaryl-[acp] methyl ester => 3-Hydroxyglutaryl-[acp] methyl ester. 3-Ketoglutaryl-[acp] methyl ester + NADPH + H+ <=> 3-Hydroxyglutaryl-[acp] methyl ester + NADP+ (R10116, EC 1.1.1.100). Catalysed by 3-oxoacyl-[acyl-carrier protein] reductase: ABS361_06325.
4) 3-Hydroxyglutaryl-[acp] methyl ester => Enoylglutaryl-[acp] methyl ester. 3-Hydroxyglutaryl-[acp] methyl ester <=> Enoylglutaryl-[acp] methyl ester + H2O (R10117, EC 4.2.1.59). Catalysed by 3-hydroxyacyl-[acyl-carrier-protein] dehydratase: fabZ (ABS361_08165).
5) Enoylglutaryl-[acp] methyl ester => Glutaryl-[acp] methyl ester. Enoylglutaryl-[acp] methyl ester + NADPH + H+ <=> Glutaryl-[acp] methyl ester + NADP+ (R10118, EC 1.3.1.10). Catalysed by enoyl-[acyl-carrier protein] reductase I: fabI (ABS361_00895), fabI (ABS361_13215), fabI (ABS361_15725).
6) Glutaryl-[acp] methyl ester => 3-Ketopimeloyl-[acp] methyl ester. Glutaryl-[acp] methyl ester + Malonyl-[acyl-carrier protein] <=> 3-Ketopimeloyl-[acp] methyl ester + CO2 + Acyl-carrier protein (R10119, EC 2.3.1.179, 2.3.1.41). Catalysed by 3-oxoacyl-[acyl-carrier-protein] synthase I: fabB; 3-oxoacyl-[acyl-carrier-protein] synthase II: fabF.
7) 3-Ketopimeloyl-[acp] methyl ester => 3-Hydroxypimeloyl-[acp] methyl ester. 3-Ketopimeloyl-[acp] methyl ester + NADPH + H+ <=> 3-Hydroxypimeloyl-[acp] methyl ester + NADP+ (R10120, EC 1.1.1.100). Catalysed by 3-oxoacyl-[acyl-carrier protein] reductase: ABS361_06325.
8) 3-Hydroxypimeloyl-[acp] methyl ester => Enoylpimeloyl-[acp] methyl ester. 3-Hydroxypimeloyl-[acp] methyl ester <=> Enoylpimeloyl-[acp] methyl ester + H2O (R10121, EC 4.2.1.59). Catalysed by 3-hydroxyacyl-[acyl-carrier-protein] dehydratase: fabZ.
9) Enoylpimeloyl-[acp] methyl ester => Pimeloyl-[acyl-carrier protein] methyl ester. Enoylpimeloyl-[acp] methyl ester + NADPH + H+ <=> Pimeloyl-[acyl-carrier protein] methyl ester + NADP+ (R10122, EC 1.3.1.10). Catalysed by enoyl-[acyl-carrier protein] reductase I: fabI.
10) Pimeloyl-[acyl-carrier protein] methyl ester => Pimeloyl-[acyl-carrier protein]. Reaction R09725.

## Heme biosynthesis, plants and bacteria, glutamate => heme (module M00121, partly present)
1) L-Glutamate => L-Glutamyl-tRNA(Glu). tRNA(Glu) + L-Glutamate + ATP <=> L-Glutamyl-tRNA(Glu) + Diphosphate + AMP (R05578, EC 6.1.1.17). Catalysed by glutamyl-tRNA synthetase: gltX (ABS361_08520), gltX (ABS361_11655).
2) L-Glutamyl-tRNA(Glu) => (S)-4-Amino-5-oxopentanoate. Reaction R04109.
3) (S)-4-Amino-5-oxopentanoate => 5-Aminolevulinate. Reaction R02272.
4) 5-Aminolevulinate => Porphobilinogen. 2 5-Aminolevulinate <=> Porphobilinogen + 2 H2O (R00036, EC 4.2.1.24). Catalysed by porphobilinogen synthase: hemB (ABS361_10470).
5) Porphobilinogen => Hydroxymethylbilane. 4 Porphobilinogen + H2O <=> Hydroxymethylbilane + 4 Ammonia (R00084, EC 2.5.1.61). Catalysed by hydroxymethylbilane synthase: hemC (ABS361_19300).
6) Hydroxymethylbilane => Uroporphyrinogen III. Reaction R03165.
7) Uroporphyrinogen III => Coproporphyrinogen III. Uroporphyrinogen III <=> Coproporphyrinogen III + 4 CO2 (R03197, EC 4.1.1.37). Catalysed by uroporphyrinogen decarboxylase: hemE (ABS361_18800).
8) Coproporphyrinogen III => Protoporphyrinogen IX. Coproporphyrinogen III + Oxygen <=> Protoporphyrinogen IX + 2 CO2 + 2 H2O (R03220, EC 1.3.3.3). Catalysed by coproporphyrinogen III oxidase: hemF (ABS361_01955). Alternatively: Coproporphyrinogen III + 2 S-Adenosyl-L-methionine <=> Protoporphyrinogen IX + 2 CO2 + 2 L-Methionine + 2 5'-Deoxyadenosine (R06895, EC 1.3.98.3). Catalysed by oxygen-independent coproporphyrinogen III oxidase: hemN (ABS361_14335).
9) Protoporphyrinogen IX => Protoporphyrin. Reaction R03222 or R09489 or R12605.
10) Protoporphyrin => Heme. Protoporphyrin + Fe2+ <=> Heme + 2 H+ (R00310, EC 4.98.1.1). Catalysed by protoporphyrin/coproporphyrin ferrochelatase: hemH (ABS361_21895).

## Cobalamin biosynthesis, aerobic, uroporphyrinogen III => precorrin 2 => cobyrinate a,c-diamide (module M00925, partly present)
1) Uroporphyrinogen III => Precorrin 2. 2 S-Adenosyl-L-methionine + Uroporphyrinogen III <=> 2 S-Adenosyl-L-homocysteine + Precorrin 2 (R03194, EC 2.1.1.107). Catalysed by uroporphyrin-III C-methyltransferase: cobA (ABS361_19970).
2) Precorrin 2 => Precorrin 3A. S-Adenosyl-L-methionine + Precorrin 2 <=> S-Adenosyl-L-homocysteine + Precorrin 3A + H+ (R03948, EC 2.1.1.130). Catalysed by precorrin-2/cobalt-factor-2 C20-methyltransferase: ABS361_20005.
3) Precorrin 3A => Precorrin 3B. Reaction R05217.
4) Precorrin 3B => Precorrin 4. S-Adenosyl-L-methionine + Precorrin 3B <=> S-Adenosyl-L-homocysteine + Precorrin 4 (R05180, EC 2.1.1.131). Catalysed by precorrin-3B C17-methyltransferase / cobalt-factor III methyltransferase: cobJ (ABS361_20000).
5) Precorrin 4 => Precorrin 5. Reaction R05181.
6) Precorrin 5 => Precorrin 6X. Reaction R05219.
7) Precorrin 6X => Precorrin 6Y. Reaction R05150.
8) Precorrin 6Y => Precorrin 8X. 2 S-Adenosyl-L-methionine + Precorrin 6Y <=> 2 S-Adenosyl-L-homocysteine + Precorrin 8X + CO2 (R05149, EC 2.1.1.132). Catalysed by precorrin-6B C5,15-methyltransferase / cobalt-precorrin-6B C5,C15-methyltransferase: cbiE (ABS361_19990).
9) Precorrin 8X => Hydrogenobyrinate. Reaction R05177.
10) Hydrogenobyrinate => Hydrogenobyrinate a,c diamide. Hydrogenobyrinate + 2 L-Glutamine + 2 ATP + 2 H2O <=> Hydrogenobyrinate a,c diamide + 2 Orthophosphate + 2 L-Glutamate + 2 ADP (R05224, EC 6.3.5.9). Catalysed by cobyrinic acid a,c-diamide synthase: ABS361_19965.
11) Hydrogenobyrinate a,c diamide => Cob(II)yrinate a,c diamide. Hydrogenobyrinate a,c diamide + Cobalt ion + ATP + H2O <=> Cob(II)yrinate a,c diamide + Orthophosphate + ADP + H+ (R05227, EC 6.6.1.2). Catalysed by cobaltochelatase CobN: cobN (ABS361_20030); cobaltochelatase CobS: cobS (ABS361_21055); cobaltochelatase CobT: cobT (ABS361_21050).

## Pantothenate biosynthesis, valine/L-aspartate => pantothenate (module M00119, partly present)
1) L-Valine <=> 3-Methyl-2-oxobutanoic acid. L-Valine + 2-Oxoglutarate <=> 3-Methyl-2-oxobutanoic acid + L-Glutamate (R01214, EC 2.6.1.42). Catalysed by branched-chain amino acid aminotransferase: ABS361_02185.
2) 3-Methyl-2-oxobutanoic acid => 2-Dehydropantoate. 5,10-Methylenetetrahydrofolate + 3-Methyl-2-oxobutanoic acid + H2O <=> Tetrahydrofolate + 2-Dehydropantoate (R01226, EC 2.1.2.11). Catalysed by 3-methyl-2-oxobutanoate hydroxymethyltransferase: panB (ABS361_00655).
3) 2-Dehydropantoate => (R)-Pantoate. Reaction R02472.
4) New starting compound: L-Aspartate => beta-Alanine. Reaction R00489.
5) (R)-Pantoate + beta-Alanine => Pantothenate. ATP + (R)-Pantoate + beta-Alanine <=> AMP + Diphosphate + Pantothenate (R02473, EC 6.3.2.1). Catalysed by pantoate--beta-alanine ligase: panC (ABS361_04860).

## Coenzyme A biosynthesis, pantothenate => CoA (module M00120, partly present)
1) Pantothenate => D-4'-Phosphopantothenate. ATP + Pantothenate <=> ADP + D-4'-Phosphopantothenate (R03018, EC 2.7.1.33). Catalysed by type I pantothenate kinase: coaA (ABS361_16785).
2) D-4'-Phosphopantothenate => (R)-4'-Phosphopantothenoyl-L-cysteine. Reaction R04230 or R04231.
3) (R)-4'-Phosphopantothenoyl-L-cysteine => Pantetheine 4'-phosphate. Reaction R03269.
4) Pantetheine 4'-phosphate => Dephospho-CoA. ATP + Pantetheine 4'-phosphate <=> Diphosphate + Dephospho-CoA (R03035, EC 2.7.7.3). Catalysed by pantetheine-phosphate adenylyltransferase: coaD (ABS361_06785).
5) Dephospho-CoA => CoA. ATP + Dephospho-CoA <=> ADP + CoA (R00130, EC 2.7.1.24). Catalysed by dephospho-CoA kinase: coaE (ABS361_18780).

## Further reactions
* Cobalt-sirohydrochlorin => Cobalt-factor III. Cobalt-sirohydrochlorin + S-Adenosyl-L-methionine <=> Cobalt-factor III + S-Adenosyl-L-homocysteine (R05808, EC 2.1.1.151). Catalysed by precorrin-2/cobalt-factor-2 C20-methyltransferase: ABS361_20005.
* Cobalt-factor III => Cobalt-precorrin 4. S-Adenosyl-L-methionine + Cobalt-factor III + Reduced acceptor <=> S-Adenosyl-L-homocysteine + Cobalt-precorrin 4 + Acceptor (R11580, EC 2.1.1.272). Catalysed by precorrin-3B C17-methyltransferase / cobalt-factor III methyltransferase: cobJ.
* Cobalt-precorrin 5B => Cobalt-precorrin 6. Cobalt-precorrin 5B + S-Adenosyl-L-methionine <=> Cobalt-precorrin 6 + S-Adenosyl-L-homocysteine (R07773, EC 2.1.1.195). Catalysed by cobalt-precorrin-5B (C1)-methyltransferase: ABS361_19975.
* Cobalt-dihydro-precorrin 6 => Cobalt-precorrin 7. Cobalt-dihydro-precorrin 6 + S-Adenosyl-L-methionine <=> Cobalt-precorrin 7 + S-Adenosyl-L-homocysteine + CO2 (R07774, EC 2.1.1.196). Catalysed by precorrin-6B C5,15-methyltransferase / cobalt-precorrin-6B C5,C15-methyltransferase: cbiE.
* Cobalt-precorrin 7 => Cobalt-precorrin 8. Cobalt-precorrin 7 + S-Adenosyl-L-methionine <=> Cobalt-precorrin 8 + S-Adenosyl-L-homocysteine (R07775, EC 2.1.1.289). Catalysed by precorrin-6B C5,15-methyltransferase / cobalt-precorrin-6B C5,C15-methyltransferase: cbiE.
* Cobyrinate => Cob(II)yrinate a,c diamide. Cobyrinate + 2 L-Glutamine + 2 ATP + 2 H2O <=> Cob(II)yrinate a,c diamide + 2 L-Glutamate + 2 ADP + 2 Orthophosphate (R05815, EC 6.3.5.11). Catalysed by cobyrinic acid a,c-diamide synthase: ABS361_19965.
* GTP => 2,5-Diamino-6-(5-phospho-D-ribosylamino)pyrimidin-4(3H)-one. GTP + 4 H2O <=> Formate + 2,5-Diamino-6-(5-phospho-D-ribosylamino)pyrimidin-4(3H)-one + 2 Orthophosphate (R00425, EC 3.5.4.25). Catalysed by 3,4-dihydroxy 2-butanone 4-phosphate synthase / GTP cyclohydrolase II: ribB (ABS361_13190).
* 2,5-Diamino-6-(5-phospho-D-ribosylamino)pyrimidin-4(3H)-one => 5-Amino-6-(5'-phosphoribosylamino)uracil. 2,5-Diamino-6-(5-phospho-D-ribosylamino)pyrimidin-4(3H)-one + H2O <=> 5-Amino-6-(5'-phosphoribosylamino)uracil + Ammonia (R03459, EC 3.5.4.26). Catalysed by diaminohydroxyphosphoribosylaminopyrimidine deaminase / 5-amino-6-(5-phosphoribosylamino)uracil reductase: ribD (ABS361_10435).
* 5-Amino-6-(5'-phosphoribosylamino)uracil => 5-Amino-6-(5'-phospho-D-ribitylamino)uracil. 5-Amino-6-(5'-phospho-D-ribitylamino)uracil + NADP+ <=> 5-Amino-6-(5'-phosphoribosylamino)uracil + NADPH + H+ (R03458, EC 1.1.1.193). Catalysed by diaminohydroxyphosphoribosylaminopyrimidine deaminase / 5-amino-6-(5-phosphoribosylamino)uracil reductase: ribD.
* D-Ribulose 5-phosphate => L-3,4-Dihydroxybutan-2-one 4-phosphate. D-Ribulose 5-phosphate <=> L-3,4-Dihydroxybutan-2-one 4-phosphate + Formate (R07281, EC 4.1.99.12). Catalysed by 3,4-dihydroxy 2-butanone 4-phosphate synthase / GTP cyclohydrolase II: ribB.
* 4-Amino-2-methyl-5-(phosphooxymethyl)pyrimidine => 4-Amino-5-hydroxymethyl-2-methylpyrimidine diphosphate. ATP + 4-Amino-2-methyl-5-(phosphooxymethyl)pyrimidine <=> ADP + 4-Amino-5-hydroxymethyl-2-methylpyrimidine diphosphate (R04509, EC 2.7.4.7). Catalysed by hydroxymethylpyrimidine/phosphomethylpyrimidine kinase: thiD (ABS361_03385).
* Thiamin monophosphate => Thiamin diphosphate. ATP + Thiamin monophosphate <=> ADP + Thiamin diphosphate (R00617, EC 2.7.4.16). Catalysed by thiamine-monophosphate kinase: thiL (ABS361_10405).
* Demethylmenaquinol => Menaquinol. Demethylmenaquinol + S-Adenosyl-L-methionine <=> Menaquinol + S-Adenosyl-L-homocysteine (R09736, EC 2.1.1.163). Catalysed by demethylmenaquinone methyltransferase / 2-methoxy-6-polyprenyl-1,4-benzoquinol methylase: ubiE (ABS361_16540).
* 4-Hydroxybenzoate + all-trans-Polyprenyl diphosphate => 4-Hydroxy-3-polyprenylbenzoate. all-trans-Polyprenyl diphosphate + 4-Hydroxybenzoate <=> 4-Hydroxy-3-polyprenylbenzoate + Diphosphate (R05000, EC 2.5.1.39). Catalysed by 4-hydroxybenzoate polyprenyltransferase: ubiA (ABS361_13805).
* 2-Polyprenyl-6-hydroxyphenol => 2-Polyprenyl-6-methoxyphenol. 2-Polyprenyl-6-hydroxyphenol + S-Adenosyl-L-methionine <=> 2-Polyprenyl-6-methoxyphenol + S-Adenosyl-L-homocysteine (R08769, EC 2.1.1.222). Catalysed by 2-polyprenyl-6-hydroxyphenyl methylase / 3-demethylubiquinone-9 3-methyltransferase: ubiG (ABS361_21265).
* 2-Methoxy-6-all-trans-polyprenyl-1,4-benzoquinol => 5-Methoxy-2-methyl-3-(all-trans-polyprenyl)benzene-1,4-diol. S-Adenosyl-L-methionine + 2-Methoxy-6-all-trans-polyprenyl-1,4-benzoquinol <=> S-Adenosyl-L-homocysteine + 5-Methoxy-2-methyl-3-(all-trans-polyprenyl)benzene-1,4-diol (R09737, EC 2.1.1.201). Catalysed by demethylmenaquinone methyltransferase / 2-methoxy-6-polyprenyl-1,4-benzoquinol methylase: ubiE.
* 3-Demethylubiquinol => Ubiquinol. S-Adenosyl-L-methionine + 3-Demethylubiquinol <=> S-Adenosyl-L-homocysteine + Ubiquinol (R12657, EC 2.1.1.64). Catalysed by 2-polyprenyl-6-hydroxyphenyl methylase / 3-demethylubiquinone-9 3-methyltransferase: ubiG.
* Cob(II)yrinate a,c diamide => Adenosyl cobyrinate a,c diamide. 2 ATP + 2 Cob(II)yrinate a,c diamide + [Reduced NADPH---hemoprotein reductase] <=> 2 Triphosphate + 2 Adenosyl cobyrinate a,c diamide + [Oxidized NADPH---hemoprotein reductase] (R12184, EC 2.5.1.17). Catalysed by cob(I)alamin adenosyltransferase: cobO (ABS361_20055).
* Adenosyl cobyrinate hexaamide => Adenosyl cobinamide. ATP + Adenosyl cobyrinate hexaamide + (R)-1-Aminopropan-2-ol <=> ADP + Orthophosphate + Adenosyl cobinamide (R07302, EC 6.3.1.10). Catalysed by cobalamin biosynthesis protein CobC: cobD (ABS361_02575); adenosylcobinamide-phosphate synthase: cbiB (ABS361_02580).
* Adenosyl cobyrinate hexaamide => Adenosyl cobinamide phosphate. Adenosyl cobyrinate hexaamide + D-1-Aminopropan-2-ol O-phosphate + ATP <=> Adenosyl cobinamide phosphate + ADP + Orthophosphate (R06529, EC 6.3.1.10). Catalysed by cobalamin biosynthesis protein CobC: cobD; adenosylcobinamide-phosphate synthase: cbiB.
* Dimethylbenzimidazole => N1-(5-Phospho-alpha-D-ribosyl)-5,6-dimethylbenzimidazole. Nicotinate D-ribonucleotide + Dimethylbenzimidazole <=> Nicotinate + N1-(5-Phospho-alpha-D-ribosyl)-5,6-dimethylbenzimidazole + H+ (R04148, EC 2.4.2.21). Catalysed by nicotinate-nucleotide--dimethylbenzimidazole phosphoribosyltransferase: cobT (ABS361_09105).
* Coproporphyrin III => Fe-coproporphyrin III. Fe-coproporphyrin III + 2 H+ <=> Coproporphyrin III + Fe2+ (R11329, EC 4.99.1.9). Catalysed by protoporphyrin/coproporphyrin ferrochelatase: hemH.
* L-Tryptophan => L-Formylkynurenine. L-Tryptophan + Oxygen <=> L-Formylkynurenine (R00678, EC 1.13.11.11). Catalysed by tryptophan 2,3-dioxygenase: kynA (ABS361_22165).
* 3-Hydroxy-L-kynurenine => 3-Hydroxyanthranilate. 3-Hydroxy-L-kynurenine + H2O <=> 3-Hydroxyanthranilate + L-Alanine (R02668, EC 3.7.1.3). Catalysed by kynureninase: kynU (ABS361_22170).
* Quinolinate => Nicotinate D-ribonucleotide. Nicotinate D-ribonucleotide + Diphosphate + CO2 <=> Quinolinate + 5-Phospho-alpha-D-ribose 1-diphosphate (R03348, EC 2.4.2.19). Catalysed by nicotinate-nucleotide pyrophosphorylase (carboxylating): nadC (ABS361_17125).
* Glycine => 5-Aminolevulinate. Succinyl-CoA + Glycine <=> 5-Aminolevulinate + CoA + CO2 (R00830, EC 2.3.1.37). Catalysed by 5-aminolevulinate synthase: hemA (ABS361_14250).
* 7,8-Dihydroneopterin => 6-(Hydroxymethyl)-7,8-dihydropterin. 7,8-Dihydroneopterin <=> Glycolaldehyde + 6-(Hydroxymethyl)-7,8-dihydropterin (R03504, EC 4.1.2.25). Catalysed by 7,8-dihydroneopterin aldolase/epimerase/oxygenase: folB (ABS361_01675).
* Dihydropteroate => Dihydrofolate. ATP + Dihydropteroate + L-Glutamate <=> ADP + Orthophosphate + Dihydrofolate (R02237, EC 6.3.2.12, 6.3.2.17). Catalysed by dihydrofolate synthase / folylpolyglutamate synthase: ABS361_17820.
* D-Glucose 1-phosphate => UDP-glucose. UTP + D-Glucose 1-phosphate <=> Diphosphate + UDP-glucose (R00289, EC 2.7.7.9). Catalysed by UTP--glucose-1-phosphate uridylyltransferase: galU (ABS361_21935).
* Pyridoxine phosphate => Pyridoxal phosphate. Pyridoxine phosphate + Oxygen <=> Hydrogen peroxide + Pyridoxal phosphate (R00278, EC 1.4.3.5). Catalysed by pyridoxamine 5'-phosphate oxidase: pdxH (ABS361_13080).
* Thiamin monophosphate => Thiamine. Thiamin monophosphate + H2O <=> Thiamine + Orthophosphate (R02135, EC 3.1.3.1). Catalysed by alkaline phosphatase: ABS361_20095.
* L-Glutamine => Carbamoyl phosphate. 2 ATP + L-Glutamine + HCO3- + H2O <=> 2 ADP + Orthophosphate + L-Glutamate + Carbamoyl phosphate (R00575, EC 6.3.5.5). Catalysed by carbamoyl-phosphate synthase large subunit: carB (ABS361_02390); carbamoyl-phosphate synthase small subunit: carA (ABS361_02430).
* Orotidine 5'-phosphate => UMP. Orotidine 5'-phosphate <=> UMP + CO2 (R00965, EC 4.1.1.23). Catalysed by orotidine-5'-phosphate decarboxylase: pyrF (ABS361_17455).
* Iminoaspartate => Quinolinate. Quinolinate + 2 H2O + Orthophosphate <=> Iminoaspartate + Glycerone phosphate (R04292, EC 2.5.1.72). Catalysed by quinolinate synthase: nadA (ABS361_13335).
* GTP => (8S)-3',8-Cyclo-7,8-dihydroguanosine 5'-triphosphate. GTP + S-Adenosyl-L-methionine + Reduced acceptor <=> (8S)-3',8-Cyclo-7,8-dihydroguanosine 5'-triphosphate + 5'-Deoxyadenosine + L-Methionine + Acceptor (R09394, EC 4.1.99.22). Catalysed by GTP 3',8-cyclase: moaA (ABS361_11825).
* (8S)-3',8-Cyclo-7,8-dihydroguanosine 5'-triphosphate => Precursor Z. (8S)-3',8-Cyclo-7,8-dihydroguanosine 5'-triphosphate + H2O <=> Precursor Z + Diphosphate (R11372, EC 4.6.1.17). Catalysed by cyclic pyranopterin monophosphate synthase: moaC (ABS361_08500).
* Molybdopterin => Adenylated molybdopterin. ATP + Molybdopterin <=> Diphosphate + Adenylated molybdopterin (R09726, EC 2.7.7.75). Catalysed by molybdopterin adenylyltransferase: moaB (ABS361_13475).
* 3-Aminopropanal => beta-Alanine. 3-Aminopropanal + NAD+ + H2O <=> beta-Alanine + NADH + H+ (R00904, EC 1.2.1.3). Catalysed by aldehyde dehydrogenase (NAD+): ABS361_05260, ABS361_22020.
* 7,8-Dihydroneopterin 3'-triphosphate => 7,8-Dihydroneopterin. 7,8-Dihydroneopterin 3'-triphosphate + 3 H2O <=> 7,8-Dihydroneopterin + 3 Orthophosphate (R04620, EC 3.1.3.1). Catalysed by alkaline phosphatase: ABS361_20095.
* Chorismate => 4-Amino-4-deoxychorismate. Chorismate + L-Glutamine <=> 4-Amino-4-deoxychorismate + L-Glutamate (R01716, EC 2.6.1.85). Catalysed by para-aminobenzoate synthetase component I: pabB (ABS361_13395).
* Phylloquinone => Phylloquinol. Phylloquinone + NADH + H+ <=> Phylloquinol + NAD+ (R03816, EC 1.6.5.2). Catalysed by NAD(P)H dehydrogenase (quinone): wrbA (ABS361_16635).
* GTP => 7,8-Dihydroneopterin 3'-triphosphate. GTP + H2O <=> 7,8-Dihydroneopterin 3'-triphosphate + Formate (R00424, EC 3.5.4.16). Catalysed by GTP cyclohydrolase IA: folE (ABS361_04240).
* Menaquinone => Menaquinol. Menaquinone + H+ + NADH <=> Menaquinol + NAD+ (R02964, EC 1.6.5.2). Catalysed by NAD(P)H dehydrogenase (quinone): wrbA.
* Tetrahydrofolate <=> THF-L-glutamate. ATP + Tetrahydrofolate + L-Glutamate <=> ADP + Orthophosphate + THF-L-glutamate (R00942, EC 6.3.2.17). Catalysed by dihydrofolate synthase / folylpolyglutamate synthase: ABS361_17820.
* 4-Amino-5-hydroxymethyl-2-methylpyrimidine => 4-Amino-2-methyl-5-(phosphooxymethyl)pyrimidine. ATP + 4-Amino-5-hydroxymethyl-2-methylpyrimidine <=> ADP + 4-Amino-2-methyl-5-(phosphooxymethyl)pyrimidine (R03471, EC 2.7.1.49). Catalysed by hydroxymethylpyrimidine/phosphomethylpyrimidine kinase: thiD.
* 5-(2-Hydroxyethyl)-4-methylthiazole => 4-Methyl-5-(2-phosphooxyethyl)thiazole. ATP + 5-(2-Hydroxyethyl)-4-methylthiazole <=> ADP + 4-Methyl-5-(2-phosphooxyethyl)thiazole (R04448, EC 2.7.1.50). Catalysed by hydroxyethylthiazole kinase: ABS361_03380.
* Enzyme N6-(dihydrolipoyl)lysine <=> Enzyme N6-(lipoyl)lysine. Enzyme N6-(dihydrolipoyl)lysine + NAD+ <=> Enzyme N6-(lipoyl)lysine + NADH + H+ (R07618, EC 1.8.1.4). Catalysed by dihydrolipoyl dehydrogenase: lpdA (ABS361_07010), lpdA (ABS361_20270).
* Pyridoxal <=> Pyridoxal phosphate. ATP + Pyridoxal <=> ADP + Pyridoxal phosphate (R00174, EC 2.7.1.35). Catalysed by pyridoxine kinase: pdxY (ABS361_19590).
* L-Methionine => S-Adenosyl-L-methionine. Orthophosphate + Diphosphate + S-Adenosyl-L-methionine <=> ATP + L-Methionine + H2O (R00177, EC 2.5.1.6). Catalysed by S-adenosylmethionine synthetase: metK (ABS361_17960).
* Cob(I)alamin => Cobamide coenzyme. ATP + Cob(I)alamin <=> Triphosphate + Cobamide coenzyme (R01492, EC 2.5.1.17). Catalysed by cob(I)alamin adenosyltransferase: cobO.
* Pyridoxine <=> Pyridoxine phosphate. ATP + Pyridoxine <=> ADP + Pyridoxine phosphate (R01909, EC 2.7.1.35). Catalysed by pyridoxine kinase: pdxY.
* 7,8-Dihydromethanopterin => 5,6,7,8-Tetrahydromethanopterin. 5,6,7,8-Tetrahydromethanopterin + NADP+ <=> 7,8-Dihydromethanopterin + H+ + NADPH (R03388, EC 1.5.1.47). Catalysed by dihydromethanopterin reductase: ABS361_20070.
* Reduced FMN => Dimethylbenzimidazole. Reduced FMN + Oxygen <=> Dimethylbenzimidazole + D-Erythrose 4-phosphate + H2O (R09083, EC 1.13.11.79). Catalysed by 5,6-dimethylbenzimidazole synthase: bluB (ABS361_08225).
* THF-polyglutamate <=> THF-polyglutamate. ATP + THF-polyglutamate(n) + L-Glutamate <=> ADP + Orthophosphate + THF-polyglutamate(n+1) (R04241, EC 6.3.2.17). Catalysed by dihydrofolate synthase / folylpolyglutamate synthase: ABS361_17820.

## Other genes on the map
* folK (ABS361_01670): 2-amino-4-hydroxy-6-hydroxymethyldihydropteridine diphosphokinase [K00950; EC 2.7.6.3]

## Modules complete in this genome
* Adenine ribonucleotide biosynthesis, IMP => ADP,ATP (M00049)
* Pyrimidine ribonucleotide biosynthesis, UMP => UDP/UTP,CDP/CTP (M00052)
* C1-unit interconversion, prokaryotes (M00140)
* Lipoic acid biosynthesis, plants and bacteria, octanoyl-ACP => dihydrolipoyl-E2/H (M00881)
